Triacylglycerol Degradation TG(18:0/18:3(6Z,9Z,12Z)/20:0) (SMP0012679, PW013542)

Organism: Arabidopsis thaliana
Category: Metabolite Pathway / Metabolic

Reactions and transport:
1. Water + TG(18:0/18:3(6Z,9Z,12Z)/20:0) => Arachidic acid + DG(18:0/18:3(6Z,9Z,12Z)/0:0) + Hydrogen Ion; enzyme: triacylglycerol lipase (SDP1); EC 3.1.1.3
2. Water + DG(18:0/18:3(6Z,9Z,12Z)/0:0) => MG(0:0/18:3(6Z,9Z,12Z)/0:0) + Stearic acid + Hydrogen Ion; enzyme: diglyceride lipase (?); EC 3.1.1.34/3.1.1.79
3. MG(0:0/18:3(6Z,9Z,12Z)/0:0) => MG(18:3(6Z,9Z,12Z)/0:0/0:0); spontaneous
4. Water + MG(18:3(6Z,9Z,12Z)/0:0/0:0) => Glycerol + Gamma-Linolenic acid + Hydrogen Ion; enzyme: acylhydrolase (DSEL); EC 3.1.1.23
5. Glycerol + Adenosine triphosphate <=> Adenosine diphosphate + Hydrogen Ion + Glycerol 3-phosphate; enzyme: glycerol kinase (NHO1); EC 2.7.1.30
6. Transport: Glycerol 3-phosphate [Cytosol] => Glycerol 3-phosphate [Mitochondrial Inner Membrane]; transporter: glycerol 3-phosphate transporter (?)
7. Glycerol 3-phosphate + an electron-transfer quinone => Glycerone phosphate + electron-transfer quinol; enzyme: glycerol-3-phosphate dehydrogenase (SDP6); EC 1.1.5.3

Linked pathways:
diacylglycerol and triacylglycerol biosynthesis via TG(18:0/18:3(6Z,9Z,12Z)/20:0)

Proteins:
glycerol kinase (NHO1, Q9M8L4); acylhydrolase (DSEL, O49523); glycerol 3-phosphate transporter (?, Z0Z000); glycerol-3-phosphate dehydrogenase (SDP6, Q9SS48); diglyceride lipase (?, Z0Z000); triacylglycerol lipase (SDP1, Q9LZA6)

Metabolites:
Adenosine diphosphate; Adenosine triphosphate; Arachidic acid; DG(18:0/18:3(6Z,9Z,12Z)/0:0); Gamma-Linolenic acid; Glycerol; Glycerol 3-phosphate; Glycerone phosphate; Hydrogen Ion; MG(0:0/18:3(6Z,9Z,12Z)/0:0); MG(18:3(6Z,9Z,12Z)/0:0/0:0); Stearic acid; TG(18:0/18:3(6Z,9Z,12Z)/20:0); Water; an electron-transfer quinone; electron-transfer quinol

Summary:
In higher plants, the primary seed storage reserve is triacylglycerol rather than carbohydrates. Thus, triacylglycerol degradation is an important pathway from which plants obtain energy for growth. First, triacylglycerol lipase, an enzyme localized to the oil body (storage vacuole) membrane, catalyzes the conversion of a triglyceride into a 1,2-diglyceride. Second, the predicted enzyme diglyceride lipase (coloured orange in the image) is theorized to catalyze the conversion of a 1,2-diglyceride iinto a 2-acylglycerol. Third, a 2-acylglycerol is spontaneously converted into a 1-monoglyceride. Fourth, acylhydrolase catalyzes the conversion of a 1-monoglyceride into glycerol. Fifth, glycerol kinase catalyzes the conversion of glycerol into glycerol 3-phosphate. Sixth, glycerol-3-phosphate dehydrogenase (coloured dark green in the image), localized to the mitochondrial inner membrane, catalyzes the conversion of glycerol 3-phosphate into glycerone phosphate.

References:
PMID 22303259, PMID 21477884, PMID 14756771, PMID 12586344, PMID 11130712, PMID 27862469, PMID 11130713